One subsystem of SRR9222396.asm1 (Gibbons-Lab/2021_microbiome_course_data), a genome-scale metabolic model of an organism or community that the file does not name: 3 reactions and 3 genes.
The model file names no subsystems; reactions are grouped by the subsystem or pathway that their identifiers have in BiGG, VMH, KEGG or MetaCyc, so a group may be only a fragment of its pathway.

reaction | equation | compartment | EC | gene rule | PMID
Nicotinate-mononucleotide adenylyltransferase | ATP + Deamino-NAD+ + L-Glutamine + H2O => AMP + L-Glutamate + H+ + Nicotinamide adenine dinucleotide + Diphosphate | cytosol | 6.3.5.1 | k141_176_33 | -
Purine nucleoside phosphorylase | Phosphate + N Ribosylnicotinamide <=> H+ + Nicotinamide + Alpha-D-Ribose 1-phosphate | cytosol | 2.4.2.1 | k141_238_11 or k141_72_61 | -
Nucleotide phosphatase | H+ + Nicotinate + Alpha-D-Ribose 1-phosphate => Nicotinate D-ribonucleoside + Phosphate | cytosol | 2.4.2.1 | k141_238_11 | -

Subsystem: NAD Metabolism